A KEGG organism pathway
Organism: Flavobacterium nackdongense (Prokaryotes > Bacteria > Bacteroidota > Flavobacterium) (part 5 of 6)
The steps and any description are KEGG's general ones. This genome's genes are matched to them by orthology.

[Further reactions]
* 2-Oxoglutarate <=> L-Glutamate. 2 L-Glutamate + NADP+ <=> L-Glutamine + 2-Oxoglutarate + NADPH + H+ (R00114, EC 1.4.1.13). Catalysed by glutamate synthase (NADPH) large chain: gltB; glutamate synthase (NADPH) small chain: E1750_05755.
* L-Glutamate <=> (S)-1-Pyrroline-5-carboxylate. (S)-1-Pyrroline-5-carboxylate + NAD+ + 2 H2O <=> L-Glutamate + NADH + H+ (R00707, EC 1.2.1.88). Catalysed by 1-pyrroline-5-carboxylate dehydrogenase: pruA.
* (4R)-4-Hydroxy-2-oxoglutarate <=> L-erythro-4-Hydroxyglutamate. L-erythro-4-Hydroxyglutamate + 2-Oxoglutarate <=> (4R)-4-Hydroxy-2-oxoglutarate + L-Glutamate (R05052, EC 2.6.1.1). Catalysed by aspartate aminotransferase: E1750_13165, E1750_15200.
* L-erythro-4-Hydroxyglutamate <=> L-1-Pyrroline-3-hydroxy-5-carboxylate. L-1-Pyrroline-3-hydroxy-5-carboxylate + NAD+ + 2 H2O <=> L-erythro-4-Hydroxyglutamate + NADH + H+ (R04444, EC 1.2.1.88). Catalysed by 1-pyrroline-5-carboxylate dehydrogenase: pruA.
* L-erythro-4-Hydroxyglutamate <=> L-1-Pyrroline-3-hydroxy-5-carboxylate. L-1-Pyrroline-3-hydroxy-5-carboxylate + NADP+ + 2 H2O <=> L-erythro-4-Hydroxyglutamate + NADPH + H+ (R04445, EC 1.2.1.88). Catalysed by 1-pyrroline-5-carboxylate dehydrogenase: pruA.
* L-erythro-4-Hydroxyglutamate <=> L-4-Hydroxyglutamate semialdehyde. L-erythro-4-Hydroxyglutamate + NADH + H+ <=> L-4-Hydroxyglutamate semialdehyde + NAD+ + H2O (R05051, EC 1.2.1.88). Catalysed by 1-pyrroline-5-carboxylate dehydrogenase: pruA.
* Glycine <=> L-2-Amino-3-oxobutanoic acid. Acetyl-CoA + Glycine <=> CoA + L-2-Amino-3-oxobutanoic acid (R00371, EC 2.3.1.29). Catalysed by glycine C-acetyltransferase: kbl (E1750_09600), E1750_15985.
* Glycine <=> L-Threonine. L-Threonine <=> Glycine + Acetaldehyde (R00751, EC 4.1.2.48). Catalysed by threonine aldolase: E1750_04925.
* Acetate <=> Acetyl adenylate. ATP + Acetate <=> Diphosphate + Acetyl adenylate (R00316, EC 6.2.1.1). Catalysed by acetyl-CoA synthetase: acs.
* Acetyl adenylate <=> Acetyl-CoA. Acetyl adenylate + CoA <=> AMP + Acetyl-CoA (R00236, EC 6.2.1.1). Catalysed by acetyl-CoA synthetase: acs.
* Acetaldehyde <=> Acetate. Acetaldehyde + NAD+ + H2O <=> Acetate + NADH + H+ (R00710, EC 1.2.1.3). Catalysed by aldehyde dehydrogenase (NAD+): E1750_02705.
* alpha-D-Ribose 1,2-cyclic phosphate 5-phosphate <=> D-Ribose 1,5-bisphosphate. alpha-D-Ribose 1,2-cyclic phosphate 5-phosphate + H2O <=> D-Ribose 1,5-bisphosphate (R10205, EC 3.1.4.55). Catalysed by phosphoribosyl 1,2-cyclic phosphate phosphodiesterase: E1750_15995.
* Pyruvate <=> Acetyl-CoA. Acetyl-CoA + Formate <=> CoA + Pyruvate (R00212, EC 2.3.1.54). Catalysed by formate C-acetyltransferase: pflB (E1750_04205).
* Pyruvate <=> (R)-Lactate. (R)-Lactate + Acceptor <=> Pyruvate + Reduced acceptor (R00297, EC 1.1.99.6). Catalysed by D-lactate dehydrogenase: E1750_04410.
* L-Cysteate <=> 3-Sulfopyruvate. L-Cysteate + 2-Oxoglutarate <=> 3-Sulfopyruvate + L-Glutamate (R02433, EC 2.6.1.1). Catalysed by aspartate aminotransferase: E1750_13165, E1750_15200.
* D-Alanine <=> D-Alanyl-D-alanine. ATP + 2 D-Alanine <=> ADP + Orthophosphate + D-Alanyl-D-alanine (R01150, EC 6.3.2.4). Catalysed by D-alanine-D-alanine ligase: E1750_06320.
* 3-Sulfinylpyruvate <=> 3-Sulfino-L-alanine. 3-Sulfino-L-alanine + 2-Oxoglutarate <=> 3-Sulfinylpyruvate + L-Glutamate (R02619, EC 2.6.1.1). Catalysed by aspartate aminotransferase: E1750_13165, E1750_15200.
* L-Cysteine + [Enzyme]-cysteine <=> [Enzyme]-S-sulfanylcysteine. [Enzyme]-cysteine + L-Cysteine <=> [Enzyme]-S-sulfanylcysteine + L-Alanine (R07460, EC 2.8.1.7). Catalysed by cysteine desulfurase: E1750_05060.
* Mercaptopyruvate <=> L-Cysteine. L-Cysteine + 2-Oxoglutarate <=> Mercaptopyruvate + Glutamate (R00896, EC 2.6.1.1). Catalysed by aspartate aminotransferase: E1750_13165, E1750_15200.
* Phosphoenolpyruvate <=> Pyruvate. Nucleoside triphosphate + Pyruvate <=> NDP + Phosphoenolpyruvate (R02320, EC 2.7.1.40). Catalysed by pyruvate kinase: E1750_00790, pyk.
* Oxaloacetate <=> L-Aspartate. L-Aspartate + H2O + Oxygen <=> Oxaloacetate + Ammonia + Hydrogen peroxide (R00357, EC 1.4.3.16). Catalysed by L-aspartate oxidase: nadB.
* 2-Oxoglutarate <=> Succinyl-CoA. 2-Oxoglutarate + CoA + NAD+ <=> Succinyl-CoA + CO2 + NADH + H+ (R08549, EC 1.2.1.105). Catalysed by 2-oxoglutarate dehydrogenase E1 component: E1750_09875; dihydrolipoyl dehydrogenase: lpdA; 2-oxoglutarate dehydrogenase E2 component (dihydrolipoamide succinyltransferase): E1750_06405, odhB.
* (S)-3-Hydroxyisobutyrate <=> (S)-Methylmalonate semialdehyde. (S)-3-Hydroxyisobutyrate + NAD+ <=> (S)-Methylmalonate semialdehyde + NADH + H+ (R05066, EC 1.1.1.31). Catalysed by 3-hydroxyisobutyrate dehydrogenase: E1750_05610.
* (S)-Methylmalonate semialdehyde <=> Methylmalonate. (S)-Methylmalonate semialdehyde + NAD+ + H2O <=> Methylmalonate + NADH + H+ (R03869, EC 1.2.1.3). Catalysed by aldehyde dehydrogenase (NAD+): E1750_02705.
* Phenylpyruvate <=> 2-Hydroxyphenylacetate. Phenylpyruvate + Oxygen <=> 2-Hydroxyphenylacetate + CO2 (R01372, EC 1.13.11.27). Catalysed by 4-hydroxyphenylpyruvate dioxygenase: hppD.
* L-Phenylalanine <=> 2-Phenylacetamide. L-Phenylalanine + Oxygen <=> 2-Phenylacetamide + CO2 (R00698, EC 1.11.1.21). Catalysed by catalase-peroxidase: katG (E1750_00200).
* L-Phenylalanine <=> L-Tyrosine. Tetrahydrobiopterin + L-Phenylalanine + Oxygen <=> Dihydrobiopterin + L-Tyrosine + H2O (R01795, EC 1.14.16.1). Catalysed by phenylalanine-4-hydroxylase: E1750_06700.
* Mandelonitrile <=> Prunasin. Prunasin + H2O <=> Mandelonitrile + D-Glucose (R02558, EC 3.2.1.21). Catalysed by beta-glucosidase: E1750_10345, E1750_12255, bglX (E1750_16640), E1750_16920, E1750_17010, E1750_17015, E1750_17025, E1750_17160.
* Prunasin <=> Amygdalin. Prunasin + D-Glucose <=> Amygdalin + H2O (R02985, EC 3.2.1.21). Catalysed by beta-glucosidase: E1750_10345, E1750_12255, bglX, E1750_16920, E1750_17010, E1750_17015, E1750_17025, E1750_17160.
* Quercetin <=> Isoquercitrin. Isoquercitrin + H2O <=> Quercetin + beta-D-Glucose (R13065, EC 3.2.1.21). Catalysed by beta-glucosidase: E1750_10345, E1750_12255, bglX, E1750_16920, E1750_17010, E1750_17015, E1750_17025, E1750_17160.
* 4-Coumaryl alcohol <=> p-Hydroxyphenyl lignin (R04007, EC 1.11.1.21). Catalysed by catalase-peroxidase: katG.
* Coniferyl alcohol <=> Guaiacyl lignin (R02596, EC 1.11.1.21). Catalysed by catalase-peroxidase: katG.
* Sinapyl alcohol <=> Syringyl lignin (R03919, EC 1.11.1.21). Catalysed by catalase-peroxidase: katG.
* Itaconate <=> Itaconyl-CoA. ATP + Itaconate + CoA <=> ADP + Orthophosphate + Itaconyl-CoA (R02404, EC 6.2.1.5). Catalysed by succinyl-CoA synthetase alpha subunit: sucD; succinyl-CoA synthetase beta subunit: sucC.
* Glycerone phosphate <=> Methylglyoxal. Glycerone phosphate <=> Methylglyoxal + Orthophosphate (R01016, EC 4.2.3.3). Catalysed by methylglyoxal synthase: E1750_16390.
* D-Fructose 6-phosphate <=> D-Fructose 1,6-bisphosphate. Diphosphate + D-Fructose 6-phosphate <=> Orthophosphate + D-Fructose 1,6-bisphosphate (R00764, EC 2.7.1.90). Catalysed by ATP-dependent phosphofructokinase / diphosphate-dependent phosphofructokinase: E1750_06295.
* D-Ribulose 5-phosphate <=> D-Ribulose. ATP + D-Ribulose <=> ADP + D-Ribulose 5-phosphate (R01526, EC 2.7.1.16). Catalysed by L-ribulokinase: E1750_17285.
* GTP <=> Guanosine 3'-diphosphate 5'-triphosphate. ATP + GTP <=> AMP + Guanosine 3'-diphosphate 5'-triphosphate (R00429, EC 2.7.6.5). Catalysed by GTP diphosphokinase / guanosine-3',5'-bis(diphosphate) 3'-diphosphatase: E1750_15065.
* Guanosine 3'-diphosphate 5'-triphosphate <=> Guanosine 3',5'-bis(diphosphate). Guanosine 3'-diphosphate 5'-triphosphate + H2O <=> Guanosine 3',5'-bis(diphosphate) + Orthophosphate (R03409, EC 3.6.1.11, 3.6.1.40). Catalysed by exopolyphosphatase / guanosine-5'-triphosphate,3'-diphosphate pyrophosphatase: E1750_00280.
* Guanosine 3',5'-bis(diphosphate) <=> GDP. Guanosine 3',5'-bis(diphosphate) + H2O <=> GDP + Diphosphate (R00336, EC 3.1.7.2). Catalysed by GTP diphosphokinase / guanosine-3',5'-bis(diphosphate) 3'-diphosphatase: E1750_15065.
* GDP <=> GTP. GTP + Pyruvate <=> GDP + Phosphoenolpyruvate (R00430, EC 2.7.1.40). Catalysed by pyruvate kinase: E1750_00790, pyk.
* Guanine <=> GMP. GMP + Diphosphate <=> Guanine + 5-Phospho-alpha-D-ribose 1-diphosphate (R01229, EC 2.4.2.8). Catalysed by hypoxanthine phosphoribosyltransferase: hpt (E1750_14385).
* Xanthine <=> Xanthosine 5'-phosphate. Xanthosine 5'-phosphate + Diphosphate <=> Xanthine + 5-Phospho-alpha-D-ribose 1-diphosphate (R02142, EC 2.4.2.8). Catalysed by hypoxanthine phosphoribosyltransferase: hpt.
* Xanthosine 5'-phosphate <=> Xanthosine. Xanthosine 5'-phosphate + H2O <=> Xanthosine + Orthophosphate (R02719, EC 3.1.3.5). Catalysed by 5'-nucleotidase: E1750_03790; 5'/3'-nucleotidase: surE.
* Xanthosine <=> Xanthine. Xanthosine + Orthophosphate <=> Xanthine + alpha-D-Ribose 1-phosphate (R02297, EC 2.4.2.1). Catalysed by purine-nucleoside phosphorylase: E1750_04520.
* dGTP <=> dGMP. dGTP + H2O <=> dGMP + Diphosphate (R01855, EC 3.6.1.-). Catalysed by XTP/dITP diphosphohydrolase: E1750_15975.
* dGTP <=> Deoxyguanosine. dGTP + H2O <=> Deoxyguanosine + Triphosphate (R01856, EC 3.1.5.1). Catalysed by dGTPase: E1750_09055.
* Deoxyguanosine <=> dGMP. dGMP + H2O <=> Deoxyguanosine + Orthophosphate (R01968, EC 3.1.3.5). Catalysed by 5'-nucleotidase: E1750_03790; 5'/3'-nucleotidase: surE.
* Deoxyguanosine <=> Guanine. Deoxyguanosine + Orthophosphate <=> Guanine + 2-Deoxy-D-ribose 1-phosphate (R01969, EC 2.4.2.1). Catalysed by purine-nucleoside phosphorylase: E1750_04520.
* GTP <=> dGTP. GTP + Formate <=> dGTP + CO2 + H2O (R11633, EC 1.1.98.6). Catalysed by ribonucleoside-triphosphate reductase (formate): E1750_07195.
* Dihydrofolate <=> Folate. Dihydrofolate + NAD+ <=> Folate + NADH + H+ (R02235, EC 1.5.1.3). Catalysed by dihydrofolate reductase: E1750_08695.
* Folate <=> Tetrahydrofolate. Tetrahydrofolate + 2 NAD+ <=> Folate + 2 NADH + 2 H+ (R00937, EC 1.5.1.3). Catalysed by dihydrofolate reductase: E1750_08695.
* Tetrahydrofolate <=> 10-Formyltetrahydrofolate. 10-Formyltetrahydrofolate + H2O <=> Formate + Tetrahydrofolate (R00944, EC 3.5.1.10). Catalysed by formyltetrahydrofolate deformylase: purU (E1750_15315).
* Folinic acid <=> 5,10-Methenyltetrahydrofolate. ATP + Folinic acid + H+ <=> ADP + Orthophosphate + 5,10-Methenyltetrahydrofolate (R02301, EC 6.3.3.2). Catalysed by 5-formyltetrahydrofolate cyclo-ligase: E1750_11750.
* Tetrahydrofolate <=> 10-Formyltetrahydrofolate. L-Methionyl-tRNA + 10-Formyltetrahydrofolate <=> Tetrahydrofolate + N-Formylmethionyl-tRNA (R03940, EC 2.1.2.9). Catalysed by methionyl-tRNA formyltransferase: E1750_14865.
* Tetrahydrofolate <=> 5,10-Methenyltetrahydrofolate. 5'-Phosphoribosylglycinamide + 5,10-Methenyltetrahydrofolate + H2O <=> 5'-Phosphoribosyl-N-formylglycinamide + Tetrahydrofolate (R04326, EC 2.1.2.2). Catalysed by phosphoribosylglycinamide formyltransferase 1: purN.
* Folate <=> Tetrahydrofolate. Tetrahydrofolate + 2 NADP+ <=> Folate + 2 NADPH + 2 H+ (R00940, EC 1.5.1.3). Catalysed by dihydrofolate reductase: E1750_08695.
* Dihydrofolate <=> Folate. Dihydrofolate + NADP+ <=> Folate + NADPH + H+ (R02236, EC 1.5.1.3). Catalysed by dihydrofolate reductase: E1750_08695.
* L-Methionine <=> Methanethiol. O-Acetyl-L-homoserine + Methanethiol <=> L-Methionine + Acetate (R00651, EC 2.5.1.49). Catalysed by O-acetylhomoserine (thiol)-lyase: E1750_12990.
* Thiosulfate <=> Sulfite. Thiosulfate + Cyanide ion <=> Sulfite + Thiocyanate (R01931, EC 2.8.1.1). Catalysed by thiosulfate sulfurtransferase: E1750_06545, E1750_06550.
* Adenylyl sulfate <=> P1,P4-Bis(5'-adenosyl)tetraphosphate. Adenylyl sulfate + ATP <=> Sulfate + P1,P4-Bis(5'-adenosyl)tetraphosphate (R01618, EC 2.7.7.53). Catalysed by ATP adenylyltransferase: E1750_08680.
* Adenosine <=> Adenine. Adenosine + Orthophosphate <=> Adenine + alpha-D-Ribose 1-phosphate (R01561, EC 2.4.2.1). Catalysed by purine-nucleoside phosphorylase: E1750_04520.
* P1,P4-Bis(5'-adenosyl)tetraphosphate <=> ADP. ADP + ATP <=> Orthophosphate + P1,P4-Bis(5'-adenosyl)tetraphosphate (R00126, EC 2.7.7.53). Catalysed by ATP adenylyltransferase: E1750_08680.
* dATP <=> dADP. dATP + Pyruvate <=> dADP + Phosphoenolpyruvate (R01138, EC 2.7.1.40). Catalysed by pyruvate kinase: E1750_00790, pyk.
* dADP <=> dAMP. ATP + dAMP <=> ADP + dADP (R01547, EC 2.7.4.3). Catalysed by adenylate kinase: E1750_14390.
* dAMP <=> Deoxyadenosine. dAMP + H2O <=> Deoxyadenosine + Orthophosphate (R02088, EC 3.1.3.5). Catalysed by 5'-nucleotidase: E1750_03790; 5'/3'-nucleotidase: surE.
* Deoxyadenosine <=> Adenine. Deoxyadenosine + Orthophosphate <=> Adenine + 2-Deoxy-D-ribose 1-phosphate (R02557, EC 2.4.2.1). Catalysed by purine-nucleoside phosphorylase: E1750_04520.
* dAMP <=> Deoxyadenosine. ATP + Deoxyadenosine <=> ADP + dAMP (R02089, EC 2.7.1.76). Catalysed by deoxyadenosine/deoxycytidine kinase: E1750_12960.
* ATP <=> dATP. ATP + Formate <=> dATP + CO2 + H2O (R11634, EC 1.1.98.6). Catalysed by ribonucleoside-triphosphate reductase (formate): E1750_07195.
* L-Methionine <=> Methanethiol. L-Methionine + H2O <=> Methanethiol + Ammonia + 2-Oxobutanoate (R00654, EC 4.4.1.11). Catalysed by methionine-gamma-lyase: E1750_00455.
* L-Methionine <=> L-Methionine S-oxide. L-Methionine + Thioredoxin disulfide + H2O <=> L-Methionine S-oxide + Thioredoxin (R02025, EC 1.8.4.14). Catalysed by L-methionine (R)-S-oxide reductase: E1750_08035.
* Cob(I)yrinate a,c diamide <=> Adenosyl cobyrinate a,c diamide. Cob(I)yrinate a,c diamide + ATP <=> Adenosyl cobyrinate a,c diamide + Triphosphate (R05220, EC 2.5.1.17). Catalysed by cob(I)alamin adenosyltransferase: E1750_04685.
* Hypoxanthine <=> Adenine. Adenine + H2O <=> Hypoxanthine + Ammonia (R01244, EC 3.5.4.2). Catalysed by adenine deaminase: ade (E1750_09580).
* Hypoxanthine <=> Deoxyinosine. Deoxyinosine + Orthophosphate <=> Hypoxanthine + 2-Deoxy-D-ribose 1-phosphate (R02748, EC 2.4.2.1). Catalysed by purine-nucleoside phosphorylase: E1750_04520.
* IMP <=> Hypoxanthine. IMP + Diphosphate <=> Hypoxanthine + 5-Phospho-alpha-D-ribose 1-diphosphate (R01132, EC 2.4.2.8). Catalysed by hypoxanthine phosphoribosyltransferase: hpt.
* IMP <=> GMP. IMP + Ammonia + NADP+ <=> GMP + NADPH + H+ (R01134, EC 1.7.1.7). Catalysed by GMP reductase: E1750_04210.
* Dimethylallyl diphosphate <=> tRNA containing 6-isopentenyladenosine. Dimethylallyl diphosphate + tRNA adenine <=> Diphosphate + tRNA containing 6-isopentenyladenosine (R01122, EC 2.5.1.75). Catalysed by tRNA dimethylallyltransferase: miaA (E1750_00680).
* 3-Methyl-2-oxobutanoic acid <=> [Dihydrolipoyllysine-residue (2-methylpropanoyl)transferase] S-(2-methylpropanoyl)dihydrolipoyllysine. 3-Methyl-2-oxobutanoic acid + Enzyme N6-(lipoyl)lysine <=> [Dihydrolipoyllysine-residue (2-methylpropanoyl)transferase] S-(2-methylpropanoyl)dihydrolipoyllysine + CO2 (R01701, EC 1.2.4.4). Catalysed by 2-oxoisovalerate dehydrogenase E1 component: E1750_01910.
* 2-Oxobutanoate <=> Propanoyl-CoA. 2-Oxobutanoate + CoA <=> Propanoyl-CoA + Formate (R06987, EC 2.3.1.54). Catalysed by formate C-acetyltransferase: pflB.
* 2-Oxobutanoate <=> 2-(alpha-Hydroxypropyl)thiamine diphosphate. 2-Oxobutanoate + Thiamin diphosphate <=> 2-(alpha-Hydroxypropyl)thiamine diphosphate + CO2 (R10996, EC 1.2.4.4). Catalysed by 2-oxoisovalerate dehydrogenase E1 component: E1750_01910.
* 2-(alpha-Hydroxypropyl)thiamine diphosphate <=> Enzyme N6-(S-propyldihydrolipoyl)lysine. 2-(alpha-Hydroxypropyl)thiamine diphosphate + Enzyme N6-(lipoyl)lysine <=> Enzyme N6-(S-propyldihydrolipoyl)lysine + Thiamin diphosphate (R10997, EC 1.2.4.4). Catalysed by 2-oxoisovalerate dehydrogenase E1 component: E1750_01910.
* (S)-3-Methyl-2-oxopentanoic acid <=> [Dihydrolipoyllysine-residue (2-methylpropanoyl)transferase] S-(2-methylbutanoyl)dihydrolipoyllysine. (S)-3-Methyl-2-oxopentanoic acid + Enzyme N6-(lipoyl)lysine <=> [Dihydrolipoyllysine-residue (2-methylpropanoyl)transferase] S-(2-methylbutanoyl)dihydrolipoyllysine + CO2 (R04225, EC 1.2.4.4). Catalysed by 2-oxoisovalerate dehydrogenase E1 component: E1750_01910.
* alpha-D-Glucose <=> D-Fructose (R00878, EC 5.3.1.5). Catalysed by xylose isomerase: xylA (E1750_13515), E1750_17385.
* D-Fructose 1-phosphate <=> Glycerone phosphate. D-Fructose 1-phosphate <=> Glycerone phosphate + D-Glyceraldehyde (R02568, EC 4.1.2.13). Catalysed by fructose-bisphosphate aldolase, class II: fbaA.
* alpha-D-Glucose <=> beta-D-Glucose (R01602, EC 5.1.3.3). Catalysed by aldose 1-epimerase: E1750_03285, E1750_07505, E1750_17250.
* beta-D-Glucose <=> beta-D-Glucose 6-phosphate. ATP + beta-D-Glucose <=> ADP + beta-D-Glucose 6-phosphate (R01600, EC 2.7.1.2). Catalysed by glucokinase: E1750_03430.
* alpha-D-Glucose <=> Dextrin. Dextrin + H2O <=> D-Glucose + Dextrin (R01791, EC 3.2.1.3). Catalysed by glucan 1,4-alpha-glucosidase: E1750_03930.
* CTP <=> CMP. CTP + H2O <=> CMP + Diphosphate (R00515, EC 3.6.1.-). Catalysed by nucleoside triphosphate pyrophosphatase: maf (E1750_04130).
* CMP <=> Cytidine. CMP + H2O <=> Cytidine + Orthophosphate (R00511, EC 3.1.3.5). Catalysed by 5'-nucleotidase: E1750_03790; 5'/3'-nucleotidase: surE.
* Cytidine <=> Uridine. Cytidine + H2O <=> Uridine + Ammonia (R01878, EC 3.5.4.5). Catalysed by cytidine deaminase: E1750_07555.
* CMP <=> Cytidine. ATP + Cytidine <=> ADP + CMP (R00513, EC 2.7.1.48). Catalysed by uridine kinase: E1750_14140.
* CMP <=> Cytidine. UTP + Cytidine <=> UDP + CMP (R00516). Catalysed by uridine kinase: E1750_14140.
* CMP <=> Cytidine. GTP + Cytidine <=> GDP + CMP (R00517, EC 2.7.1.48). Catalysed by uridine kinase: E1750_14140.
* CMP <=> Cytidine. dATP + Cytidine <=> dADP + CMP (R01548). Catalysed by uridine kinase: E1750_14140.
* CMP <=> Cytidine. dGTP + Cytidine <=> dGDP + CMP (R02091). Catalysed by uridine kinase: E1750_14140.
* CMP <=> Cytidine. dCTP + Cytidine <=> dCDP + CMP (R02371). Catalysed by uridine kinase: E1750_14140.
* CMP <=> Cytidine. dUTP + Cytidine <=> dUDP + CMP (R02372). Catalysed by uridine kinase: E1750_14140.
* CDP <=> CMP. ATP + CMP <=> ADP + CDP (R00512, EC 2.7.4.25). Catalysed by CMP/dCMP kinase: E1750_00240.
* dUMP <=> dCMP. dCMP + H2O <=> dUMP + Ammonia (R01663, EC 3.5.4.12). Catalysed by dCMP deaminase: E1750_09000.
* dUTP <=> UTP. UTP + Formate <=> dUTP + CO2 + H2O (R11635, EC 1.1.98.6). Catalysed by ribonucleoside-triphosphate reductase (formate): E1750_07195.
* CTP <=> dCTP. CTP + Formate <=> dCTP + CO2 + H2O (R11636, EC 1.1.98.6). Catalysed by ribonucleoside-triphosphate reductase (formate): E1750_07195.
* L-Serine <=> Dehydroalanine. L-Serine <=> Dehydroalanine + H2O (R00590, EC 4.3.1.17). Catalysed by L-serine dehydratase: E1750_02655.
* L-Serine <=> L-Cysteine. L-Serine + Hydrogen sulfide <=> L-Cysteine + H2O (R00891, EC 4.2.1.22). Catalysed by cystathionine beta-synthase: E1750_04910.
* L-Serine <=> 5,10-Methylenetetrahydromethanopterin. L-Serine + 5,6,7,8-Tetrahydromethanopterin <=> 5,10-Methylenetetrahydromethanopterin + Glycine + H2O (R09099, EC 2.1.2.1). Catalysed by glycine hydroxymethyltransferase: E1750_04215.
* N-Acetyl-D-glucosamine <=> N-Acetyl-D-mannosamine (R01207, EC 5.1.3.8). Catalysed by N-acylglucosamine 2-epimerase: E1750_00825.
* Chitobiose <=> N-Acetyl-D-glucosamine. Chitobiose + H2O <=> 2 N-Acetyl-D-glucosamine (R00022, EC 3.2.1.52). Catalysed by beta-N-acetylhexosaminidase: E1750_00205; hexosaminidase: E1750_00860, E1750_10355, E1750_13245.
* Uroporphyrinogen I <=> Coproporphyrinogen I. Uroporphyrinogen I <=> Coproporphyrinogen I + 4 CO2 (R04972, EC 4.1.1.37). Catalysed by uroporphyrinogen decarboxylase: hemE.
* Protoporphyrin <=> Magnesium protoporphyrin. ATP + Protoporphyrin + Magnesium cation + H2O <=> ADP + Orthophosphate + Magnesium protoporphyrin + 2 H+ (R03877, EC 6.6.1.1). Catalysed by magnesium chelatase subunit I: E1750_03030.
* Heme <=> Heme O. Heme + H2O + trans,trans-Farnesyl diphosphate <=> Heme O + Diphosphate (R07411, EC 2.5.1.141). Catalysed by heme o synthase: cyoE (E1750_08330).
* Heme O <=> Heme A. Heme O + H2O + 2 Acceptor <=> Heme A + 2 Reduced acceptor (R07412, EC 1.17.99.9). Catalysed by heme a synthase: E1750_15850.
* Hydroxyproline <=> L-1-Pyrroline-3-hydroxy-5-carboxylate. Hydroxyproline + NAD+ <=> L-1-Pyrroline-3-hydroxy-5-carboxylate + NADH + H+ (R03291, EC 1.5.1.2). Catalysed by pyrroline-5-carboxylate reductase: proC.
* Hydroxyproline <=> L-1-Pyrroline-3-hydroxy-5-carboxylate. Hydroxyproline + NADP+ <=> L-1-Pyrroline-3-hydroxy-5-carboxylate + NADPH + H+ (R03293, EC 1.5.1.2). Catalysed by pyrroline-5-carboxylate reductase: proC.
* alpha-D-Ribose 1-phosphate <=> D-Ribose 5-phosphate (R01057, EC 5.4.2.2). Catalysed by phosphoglucomutase: E1750_14975.
* UMP <=> UTP. UTP + H2O <=> UMP + Diphosphate (R00662, EC 3.6.1.-). Catalysed by nucleoside triphosphate pyrophosphatase: maf.
* UMP <=> Uridine. UMP + H2O <=> Uridine + Orthophosphate (R00963, EC 3.1.3.5). Catalysed by 5'-nucleotidase: E1750_03790; 5'/3'-nucleotidase: surE.
* UMP <=> Uracil. UMP + Diphosphate <=> Uracil + 5-Phospho-alpha-D-ribose 1-diphosphate (R00966, EC 2.4.2.9). Catalysed by uracil phosphoribosyltransferase: E1750_10990; pyrimidine operon attenuation protein / uracil phosphoribosyltransferase: pyrR (E1750_02515), E1750_06530.
* UMP <=> Uridine. UTP + Uridine <=> UDP + UMP (R00967). Catalysed by uridine kinase: E1750_14140.
* UMP <=> Uridine. GTP + Uridine <=> GDP + UMP (R00968, EC 2.7.1.48). Catalysed by uridine kinase: E1750_14140.
* UMP <=> Uridine. ITP + Uridine <=> IDP + UMP (R00970). Catalysed by uridine kinase: E1750_14140.
* UMP <=> Uridine. dGTP + Uridine <=> dGDP + UMP (R01880). Catalysed by uridine kinase: E1750_14140.
* UMP <=> Uridine. dTTP + Uridine <=> dTDP + UMP (R02097). Catalysed by uridine kinase: E1750_14140.
* UMP <=> Uridine. dCTP + Uridine <=> dCDP + UMP (R02327). Catalysed by uridine kinase: E1750_14140.
* UMP <=> Uridine. dUTP + Uridine <=> dUDP + UMP (R02332). Catalysed by uridine kinase: E1750_14140.
* Thiamin diphosphate <=> Thiamin monophosphate. Thiamin diphosphate + H2O <=> Thiamin monophosphate + Orthophosphate (R00615, EC 3.6.1.-). Catalysed by ribosome biogenesis GTPase / thiamine phosphate phosphatase: rsgA.
* Thiamin diphosphate <=> Thiamin triphosphate. Thiamin diphosphate + ADP <=> Thiamin triphosphate + AMP (R11319, EC 2.7.4.3). Catalysed by adenylate kinase: E1750_14390.
* 2-Polyprenyl-6-methoxy-1,4-benzoquinone <=> 2-Polyprenyl-3-methyl-6-methoxy-1,4-benzoquinone. 2-Polyprenyl-6-methoxy-1,4-benzoquinone + S-Adenosyl-L-methionine <=> 2-Polyprenyl-3-methyl-6-methoxy-1,4-benzoquinone + S-Adenosyl-L-homocysteine (R08774). Catalysed by demethylmenaquinone methyltransferase / 2-methoxy-6-polyprenyl-1,4-benzoquinol methylase: ubiE.
* Links Ubiquinol and Ubiquinone. 2 Ubiquinol + Oxygen + 4 H+ <=> 2 Ubiquinone + 2 H2O + 4 H+ (R11325, EC 7.1.1.7). Catalysed by cytochrome bd ubiquinol oxidase subunit I: E1750_04620; cytochrome bd ubiquinol oxidase subunit II: cydB (E1750_04615).
* meso-2,6-Diaminoheptanedioate <=> UDP-N-acetylmuramoyl-L-alanyl-gamma-D-glutamyl-meso-2,6-diaminopimelate. ATP + UDP-N-acetylmuramoyl-L-alanyl-D-glutamate + meso-2,6-Diaminoheptanedioate <=> ADP + Orthophosphate + UDP-N-acetylmuramoyl-L-alanyl-gamma-D-glutamyl-meso-2,6-diaminopimelate (R02788, EC 6.3.2.13). Catalysed by UDP-N-acetylmuramoyl-L-alanyl-D-glutamate--2,6-diaminopimelate ligase: E1750_07885.
* UDP-N-acetylmuramoyl-L-alanyl-gamma-D-glutamyl-meso-2,6-diaminopimelate <=> UDP-N-acetylmuramoyl-L-alanyl-D-glutamyl-6-carboxy-L-lysyl-D-alanyl-D-alanine. ATP + UDP-N-acetylmuramoyl-L-alanyl-gamma-D-glutamyl-meso-2,6-diaminopimelate + D-Alanyl-D-alanine <=> ADP + Orthophosphate + UDP-N-acetylmuramoyl-L-alanyl-D-glutamyl-6-carboxy-L-lysyl-D-alanyl-D-alanine (R04617, EC 6.3.2.10). Catalysed by Alr-MurF fusion protein: E1750_12000; UDP-N-acetylmuramoyl-tripeptide--D-alanyl-D-alanine ligase: murF (E1750_07535).
* UDP-N-acetylmuramoyl-L-alanyl-D-glutamyl-6-carboxy-L-lysyl-D-alanyl-D-alanine <=> Undecaprenyl-diphospho-N-acetylmuramoyl-L-alanyl-D-glutamyl-meso-2,6-diaminopimeloyl-D-alanyl-D-alanine. UDP-N-acetylmuramoyl-L-alanyl-D-glutamyl-6-carboxy-L-lysyl-D-alanyl-D-alanine + di-trans,poly-cis-Undecaprenyl phosphate <=> UMP + Undecaprenyl-diphospho-N-acetylmuramoyl-L-alanyl-D-glutamyl-meso-2,6-diaminopimeloyl-D-alanyl-D-alanine (R05630, EC 2.7.8.13). Catalysed by phospho-N-acetylmuramoyl-pentapeptide-transferase: E1750_07890.
* Undecaprenyl-diphospho-N-acetylmuramoyl-L-alanyl-D-glutamyl-meso-2,6-diaminopimeloyl-D-alanyl-D-alanine <=> Undecaprenyl-diphospho-N-acetylmuramoyl-(N-acetylglucosamine)-L-alanyl-D-glutamyl-meso-2,6-diaminopimeloyl-D-alanyl-D-alanine. Undecaprenyl-diphospho-N-acetylmuramoyl-L-alanyl-D-glutamyl-meso-2,6-diaminopimeloyl-D-alanyl-D-alanine + UDP-N-acetyl-alpha-D-glucosamine <=> Undecaprenyl-diphospho-N-acetylmuramoyl-(N-acetylglucosamine)-L-alanyl-D-glutamyl-meso-2,6-diaminopimeloyl-D-alanyl-D-alanine + UDP (R05032, EC 2.4.1.227). Catalysed by UDP-N-acetylglucosamine--N-acetylmuramyl-(pentapeptide) pyrophosphoryl-undecaprenol N-acetylglucosamine transferase: murG (E1750_07905).
* Cellobiose <=> D-Glucose. Cellobiose + H2O <=> 2 D-Glucose (R00306, EC 3.2.1.21). Catalysed by beta-glucosidase: E1750_10345, E1750_12255, bglX, E1750_16920, E1750_17010, E1750_17015, E1750_17025, E1750_17160.
* Cellobiose <=> D-Glucose 1-phosphate. Cellobiose + Orthophosphate <=> D-Glucose 1-phosphate + D-Glucose (R00952, EC 2.4.1.20). Catalysed by cellobiose phosphorylase: E1750_12290.
* Cellulose <=> Cellodextrin. Cellulose + H2O <=> Cellulose + Cellodextrin (R11307, EC 3.2.1.4). Catalysed by endoglucanase: E1750_10175, E1750_16700, E1750_16910, E1750_16970.
* Cellodextrin <=> Cellobiose. Cellodextrin + (n-2) H2O <=> (n-2) D-Glucose + Cellobiose (R02887, EC 3.2.1.21). Catalysed by beta-glucosidase: E1750_10345, E1750_12255, bglX, E1750_16920, E1750_17010, E1750_17015, E1750_17025, E1750_17160.
* Cellodextrin <=> Cellobiose (R11308, EC 3.2.1.4). Catalysed by endoglucanase: E1750_10175, E1750_16700, E1750_16910, E1750_16970.
* 1,3-beta-D-Glucan <=> D-Glucose. 1,3-beta-D-Glucan + H2O <=> D-Glucose + 1,3-beta-D-Glucan (R00308, EC 3.2.1.58). Catalysed by glucan 1,3-beta-glucosidase: E1750_04330.
* beta-D-Glucoside <=> D-Glucose. beta-D-Glucoside + H2O <=> D-Glucose + ROH (R03527, EC 3.2.1.21). Catalysed by beta-glucosidase: E1750_10345, E1750_12255, bglX, E1750_16920, E1750_17010, E1750_17015, E1750_17025, E1750_17160.
* D-Glucuronolactone <=> D-Glucarate. D-Glucuronolactone + NAD+ + 2 H2O <=> D-Glucarate + NADH + H+ (R02957, EC 1.2.1.3). Catalysed by aldehyde dehydrogenase (NAD+): E1750_02705.
* L-Arabinose <=> L-Ribulose (R01761, EC 5.3.1.4). Catalysed by L-arabinose isomerase: araA (E1750_17295).
* O-Succinyl-L-homoserine <=> L-Homocysteine. O-Succinyl-L-homoserine + Hydrogen sulfide <=> L-Homocysteine + Succinate (R01288, EC 2.5.1.-). Catalysed by O-succinylhomoserine sulfhydrylase: E1750_13015.
* Indole-3-acetaldehyde <=> Indole-3-acetate. Indole-3-acetaldehyde + NAD+ + H2O <=> Indole-3-acetate + NADH + H+ (R02678, EC 1.2.1.3). Catalysed by aldehyde dehydrogenase (NAD+): E1750_02705.
* 3-Hydroxyanthranilate <=> Cinnavalininate. 2 3-Hydroxyanthranilate + 4 Oxygen <=> Cinnavalininate + 2 Superoxide + 2 Hydrogen peroxide + 2 H+ (R02670, EC 1.11.1.21). Catalysed by catalase-peroxidase: katG.
* Nicotinate D-ribonucleotide <=> Nicotinate D-ribonucleoside. Nicotinate D-ribonucleotide + H2O <=> Nicotinate D-ribonucleoside + Orthophosphate (R03346, EC 3.1.3.5). Catalysed by 5'-nucleotidase: E1750_03790; 5'/3'-nucleotidase: surE.
* Nicotinate D-ribonucleoside <=> Nicotinate. Nicotinate D-ribonucleoside + Orthophosphate <=> Nicotinate + alpha-D-Ribose 1-phosphate + H+ (R02295, EC 2.4.2.1). Catalysed by purine-nucleoside phosphorylase: E1750_04520.
* NAD+ <=> NADP+. ATP + NAD+ <=> ADP + NADP+ (R00104, EC 2.7.1.23). Catalysed by NAD+ kinase: E1750_08495.
* NAD+ <=> Nicotinamide. NAD+ + Histone N6-acetyl-L-lysine + H2O <=> Nicotinamide + Histone-L-lysine + O-Acetyl-ADP-ribose + H+ (R10633, EC 2.3.1.286). Catalysed by NAD-dependent protein deacetylase/lipoamidase: E1750_05410.
* NAD+ <=> Nicotinamide. NAD+ + Protein N6-acetyl-L-lysine + H2O <=> Nicotinamide + Protein lysine + O-Acetyl-ADP-ribose + H+ (R10634, EC 2.3.1.286). Catalysed by NAD-dependent protein deacetylase/lipoamidase: E1750_05410.
* dGDP <=> dGTP. dGTP + Pyruvate <=> dGDP + Phosphoenolpyruvate (R01858, EC 2.7.1.40). Catalysed by pyruvate kinase: E1750_00790, pyk.
* dGDP <=> dGMP. ATP + dGMP <=> ADP + dGDP (R02090, EC 2.7.4.8). Catalysed by guanylate kinase: E1750_11890.
* dCDP <=> dCMP. ATP + dCMP <=> ADP + dCDP (R01665, EC 2.7.4.25). Catalysed by CMP/dCMP kinase: E1750_00240.
* Links Enzyme N6-(lipoyl)lysine + 4-Methyl-2-oxopentanoate and [Dihydrolipoyllysine-residue (2-methylpropanoyl)transferase] S-(3-methylbutanoyl)dihydrolipoyllysine. 4-Methyl-2-oxopentanoate + Enzyme N6-(lipoyl)lysine <=> [Dihydrolipoyllysine-residue (2-methylpropanoyl)transferase] S-(3-methylbutanoyl)dihydrolipoyllysine + CO2 (R01702, EC 1.2.4.4). Catalysed by 2-oxoisovalerate dehydrogenase E1 component: E1750_01910.
* (Alginate)n <=> Oligouronide with 4-deoxy-alpha-L-erythro-hex-4-enopyranuronosyl group (R03706, EC 4.2.2.3). Catalysed by poly(beta-D-mannuronate) lyase: E1750_01110.
* 1,4-beta-D-Mannan <=> D-Mannose. 1,4-beta-D-Mannan + (n-1) H2O <=> n D-Mannose (R01332, EC 3.2.1.78). Catalysed by mannan endo-1,4-beta-mannosidase: E1750_12045, E1750_12050, E1750_16680; mannan endo-1,4-beta-mannosidase: E1750_12075, E1750_16655.
* L-Alanine <=> Pyruvate. L-Alanine + NAD+ + H2O <=> Pyruvate + Ammonia + NADH + H+ (R00396, EC 1.4.1.1). Catalysed by alanine dehydrogenase: E1750_01540, ald (E1750_07080).
* L-Alanine <=> D-Alanine (R00401, EC 5.1.1.1). Catalysed by Alr-MurF fusion protein: E1750_12000.
* Indole <=> L-Tryptophan. L-Serine + Indole <=> L-Tryptophan + H2O (R00674, EC 4.2.1.20). Catalysed by tryptophan synthase alpha chain: E1750_04485; tryptophan synthase beta chain: trpB.
* Pyridoxal phosphate <=> Pyridoxamine phosphate. Pyridoxamine phosphate + H2O + Oxygen <=> Pyridoxal phosphate + Ammonia + Hydrogen peroxide (R00277, EC 1.4.3.5). Catalysed by pyridoxamine 5'-phosphate oxidase: pdxH.
* O-Phospho-L-serine <=> L-Cysteine. O-Phospho-L-serine + Hydrogen sulfide <=> L-Cysteine + Orthophosphate (R07274, EC 2.5.1.47). Catalysed by cysteine synthase: cysK.
* Thymidine <=> dTMP. ATP + Thymidine <=> ADP + dTMP (R01567, EC 2.7.1.21). Catalysed by thymidine kinase: E1750_11980.
* dTTP <=> dTMP. dTTP + H2O <=> dTMP + Diphosphate (R11323, EC 3.6.1.-). Catalysed by nucleoside triphosphate pyrophosphatase: maf.
* Thymidine <=> dTMP. dTMP + H2O <=> Thymidine + Orthophosphate (R01569, EC 3.1.3.5). Catalysed by 5'-nucleotidase: E1750_03790; 5'/3'-nucleotidase: surE.
* 7,8-Diaminononanoate <=> 8-Amino-7-(carboxyamino)nonanoate. 7,8-Diaminononanoate + CO2 <=> 8-Amino-7-(carboxyamino)nonanoate (R12933, EC 6.3.3.3). Catalysed by dethiobiotin synthetase: bioD.
* 3-Hydroxypimeloyl-CoA <=> 3-Oxopimeloyl-CoA. 3-Hydroxypimeloyl-CoA + NAD+ <=> 3-Oxopimeloyl-CoA + NADH + H+ (R05305, EC 1.1.1.35). Catalysed by 3-hydroxyacyl-CoA dehydrogenase: E1750_01690.
* 3-Oxopimeloyl-CoA <=> Glutaryl-CoA. 3-Oxopimeloyl-CoA + CoA <=> Glutaryl-CoA + Acetyl-CoA (R05586, EC 2.3.1.16). Catalysed by acetyl-CoA acyltransferase: E1750_01685.

This pathway is Metabolic pathways - Flavobacterium nackdongense.
KEGG pathway fnk01100
